1689.18 (emmamglass/Bacterial_Pathogens_GENRE_Database): Purine metabolism
Organism: Bifidobacterium dentium
69 reactions and 88 genes.
The model file names no subsystems; reactions are grouped by the subsystem or pathway that their identifiers have in BiGG, VMH, KEGG or MetaCyc, so a group may be only a fragment of its pathway.
Gene identifiers with a prefix, such as sno:Snov_3279, appear to be sequence matches in KEGG and can belong to other species.

1. Sulfate Adenylyltransferase (rxn33490_c), EC 2.7.7.4
   PPi + APS → ATP + Sulfate  (cytosol)
   Genes: sno:Snov_3279 or psim:KR76_22530 or bgz:XH91_06245 or gak:X907_0578 or cth:Cthe_2537 or pmob:HG718_01310 or brk:CWS35_01960

2. Adenylylsulfate Kinase (rxn27688_c), EC 2.7.1.25
   ATP + APS ⇌ 3-phosphoadenylylsulfate + ADP + H+  (cytosol)
   Genes: sno:Snov_3279 or bgz:XH91_06245 or gak:X907_0578 or cth:Cthe_2537 or pmob:HG718_01310 or brk:CWS35_01960

3. Deoxyadenosine 5'-Triphosphate:Dna Deoxynucleotidyltransferase (Dna-Directed) (rxn05816_c), EC 2.7.7.7
   PPi → dATP  (cytosol)
   Genes: thk:CCZ27_23120 or bde:BDP_0937 or bde:BDP_0002 or bde:BDP_0251 or micb:MicB006_3745 or bde:BDP_0228 or bde:BDP_0991 or bdn:BBDE_1308 or hho:HydHO_0530 or otr:OTERR_16920 or ocd:FHY55_02900 or cter:A606_07125 or bde:BDP_1216 or sti:Sthe_0940 or bdn:BBDE_1506

4. dATP:pyruvate 2-O-phosphotransferase (rxn35439_c), EC 2.7.1.40
   dADP + Phosphoenolpyruvate + H+ ⇌ Pyruvate + dATP  (cytosol)
   Genes: bde:BDP_0904

5. GTP:pyruvate 2-O-phosphotransferase (rxn35442_c), EC 2.7.1.40
   GDP + Phosphoenolpyruvate + H+ ⇌ Pyruvate + GTP  (cytosol)
   Genes: bde:BDP_0904

6. dATP:pyruvate O2-phosphotransferase (rxn35430_c), EC 2.7.1.40
   dGDP + Phosphoenolpyruvate + H+ ⇌ Pyruvate + dGTP  (cytosol)
   Genes: bde:BDP_0904

7. dGTP triphosphohydrolase (rxn01352_c), EC 3.1.5.1
   H2O + dGTP ⇌ Deoxyguanosine + Triphosphate + H+  (cytosol)
   Genes: bdn:BBDE_0649

8. 2'-Deoxyguanosine 5'-triphosphate diphosphohydrolase (rxn32974_c), EC 3.6.1.-, 3.6.1.19
   H2O + dGTP → PPi + 2 H+ + dGMP  (cytosol)
   Genes: cst:CLOST_0588 or bde:BDP_0331 or bde:BDP_1344

9. 2'-Deoxyguanosine 5'-monophosphate phosphohydrolase (rxn32378_c), EC 3.1.3.5
   dGMP + H2O → Phosphate + Deoxyguanosine  (cytosol)
   Genes: ido:I598_0456 or bih:BIP78_1623 or bdn:BBDE_1648 or bde:BDP_1244

10. Dgmp Phosphotransferase (rxn32939_c), EC 2.7.4.12, 2.7.4.8
   ATP + H+ + dGMP ⇌ ADP + dGDP  (cytosol)
   Genes: bdn:BBDE_0709

11. 2'-Deoxyguanosine 5'-diphosphate:oxidized-thioredoxin (rxn30429_c), EC 1.17.4.1
   GDP + trdrd ⇌ H2O + dGDP + trdox  (cytosol)
   Genes: naa:Nps_03390

12. 2'-Deoxyadenosine 5'-diphosphate:oxidized-thioredoxin (rxn30428_c), EC 1.17.4.1
   ADP + trdrd ⇌ H2O + dADP + trdox  (cytosol)
   Genes: naa:Nps_03390

13. Atp:Damp Phosphotransferase (rxn32473_c), EC 2.7.4.11, 2.7.4.3
   ATP + H+ + dAMP ⇌ ADP + dADP  (cytosol)
   Genes: bde:BDP_0452

14. Deoxyguanosine 5'-Triphosphate:Dna Deoxynucleotidyltransferase (Dna-Directed) (rxn05817_c), EC 2.7.7.7
   PPi → dGTP  (cytosol)
   Genes: thk:CCZ27_23120 or bde:BDP_0937 or bde:BDP_0002 or bde:BDP_0251 or micb:MicB006_3745 or bde:BDP_0228 or bde:BDP_0991 or bdn:BBDE_1308 or hho:HydHO_0530 or otr:OTERR_16920 or ocd:FHY55_02900 or cter:A606_07125 or bde:BDP_1216 or sti:Sthe_0940 or bdn:BBDE_1506

15. AMP polynucleotidylexotransferase (rxn38266_c), EC 2.7.7.19, 2.7.7.48, 2.7.7.6
   PPi → ATP  (cytosol)
   Genes: bde:BDP_0745 or bde:BDP_0457 or bde:BDP_1781 or bde:BDP_1782

16. Gtp:Rna Guanylyltransferase (Dna-Directed) (rxn05846_c), EC 2.7.7.48, 2.7.7.6
   PPi → GTP  (cytosol)
   Genes: bde:BDP_0745 or bde:BDP_0457 or bde:BDP_1781 or bde:BDP_1782

17. 5-carboxyamino-1-(5-phospho-D-ribosyl)imidazole carboxymutase (rxn05115_c), EC 5.4.99.18
   5'-Phosphoribosyl-4-carboxy-5-aminoimidazole → 5-phosphoribosyl-5-carboxyaminoimidazole + H+  (cytosol)
   Genes: bde:BDP_0714

18. Adenylate Cyclase, Nucleus (rxn35429_c), EC 4.6.1.1
   ATP → cAMP + PPi + H+  (cytosol)
   Genes: bde:BDP_1935 or moc:BB934_28650 or ter:Tery_3412 or mmic:RN08_1798 or rhz:RHPLAN_22740 or arp:NIES39_A07050 or aba:Acid345_2395 or lfs:HFV01_24045

19. Guanylate Cyclase, Nucleus (rxn35443_c), EC 4.6.1.1, 4.6.1.2
   GTP → cGMP + PPi + H+  (cytosol)
   Genes: bde:BDP_1935 or moc:BB934_28650 or ter:Tery_3412 or mmic:RN08_1798 or rhz:RHPLAN_22740 or arp:NIES39_A07050 or aba:Acid345_2395 or lfs:HFV01_24045

20. 5'-Nucleotidase (rxn31973_c), EC 3.1.3.5
   H2O + AMP → Adenosine + Phosphate  (cytosol)
   Genes: ido:I598_0456 or bih:BIP78_1623 or bdn:BBDE_1648 or bde:BDP_1244

21. N-Ribosyladenine Ribohydrolase (rxn37586_c), EC 3.2.2.1, 3.2.2.7
   H2O + Adenosine ⇌ Adenine + beta-D-Ribofuranose  (cytosol)
   Genes: bde:BDP_2026 or bdn:BBDE_1529 or bde:BDP_1920

22. ADENPRIBOSYLTRAN-RXN (rxn38024_c), EC 2.4.2.7, 2.4.2.8
   Adenine + PRPP → PPi + AMP + H+  (cytosol)
   Genes: bdn:BBDE_0522 or bde:BDP_1173 or syf:Synpcc7942_2454

23. Inosinase (rxn37600_c), EC 3.2.2.1, 3.2.2.2
   H2O + Inosine ⇌ HYXN + beta-D-Ribofuranose  (cytosol)
   Genes: bde:BDP_2026 or bdn:BBDE_1529 or bde:BDP_1920

24. Hypoxanthine Phosphoribosyltransferase (rxn32969_c), EC 2.4.2.8
   HYXN + PRPP → PPi + H+ + IMP  (cytosol)
   Genes: bdn:BBDE_0522

25. IMP dehydrogenase (rxn27944_c), EC 1.1.1.205
   IMP + H2O + NAD ⇌ XMP + NADH + H+  (cytosol)
   Genes: tpie:A7C91_05305 or bdn:BBDE_0594 or bde:BDP_1206

26. Xanthosine 5'-Phosphate Phosphohydrolase (rxn33762_c), EC 3.1.3.5
   H2O + XMP → Xanthosine + Phosphate  (cytosol)
   Genes: ido:I598_0456 or bih:BIP78_1623 or bdn:BBDE_1648 or bde:BDP_1244

27. RXN0-363 (rxn32246_c), EC 3.2.2.1, 3.2.2.8
   H2O + Xanthosine ⇌ D-Ribose + XAN  (cytosol)
   Genes: bde:BDP_2026 or bdn:BBDE_1529

28. Xmp:Pyrophosphate Phosphoribosyltransferase (rxn33365_c), EC 2.4.2.22, 2.4.2.8
   XAN + PRPP → PPi + H+ + XMP  (cytosol)
   Genes: bde:BDP_1011 or bdn:BBDE_0522

29. Gmp Synthetase (rxn27919_c), EC 6.3.4.1, 6.3.5.2
   ATP + NH3 + XMP → PPi + AMP + 3 H+ + GMP  (cytosol)
   Genes: bde:BDP_0316 or bde:BDP_1005

30. 5'-AMP nucleotidase (rxn30908_c), EC 3.1.3.5
   H2O + GMP ⇌ Guanosine + Phosphate  (cytosol)
   Genes: ido:I598_0456 or bih:BIP78_1623 or bdn:BBDE_1648 or bde:BDP_1244

31. Guanosine ribohydrolase (rxn15229_c), EC 3.2.2.1
   H2O + Guanosine ⇌ Guanine + beta-D-Ribofuranose  (cytosol)
   Genes: bde:BDP_2026 or bdn:BBDE_1529 or bde:BDP_1920

32. Diphosphate 5-Phospho-Alpha-D-Ribosyltransferase (rxn32386_c), EC 2.4.2.22, 2.4.2.7, 2.4.2.8
   PRPP + Guanine → GMP + PPi + H+  (cytosol)
   Genes: bde:BDP_1011 or bdn:BBDE_0522 or bde:BDP_1173 or syf:Synpcc7942_2454

33. Guanylate Kinase (rxn32176_c), EC 2.7.4.8
   ATP + H+ + GMP ⇌ ADP + GDP  (cytosol)
   Genes: bdn:BBDE_0709

34. GMP synthase (rxn38134_c), EC 6.3.5.2
   H2O + ATP + L-Glutamine + XMP → PPi + AMP + L-Glutamate + 3 H+ + GMP  (cytosol)
   Genes: bde:BDP_0316 or bde:BDP_1005

35. 5'-AMP nucleotidase (rxn30907_c), EC 3.1.3.5, 3.1.3.99
   H2O + IMP ⇌ Inosine + Phosphate  (cytosol)
   Genes: ido:I598_0456 or bih:BIP78_1623 or bdn:BBDE_1648 or bde:BDP_1244

36. Adenosine Deaminase (rxn31942_c), EC 3.5.4.4
   H2O + H+ + Adenosine ⇌ NH3 + Inosine  (cytosol)
   Genes: bde:BDP_1358

37. ADENYLOSUCCINATE-SYNTHASE-RXN (rxn27686_c), EC 6.3.4.4
   GTP + L-Aspartate + IMP → Adenylosuccinate + Phosphate + GDP + 2 H+  (cytosol)
   Genes: bde:BDP_0089

38. 6-N-(1,2-dicarboxyethyl)AMP AMP-lyase (rxn27708_c), EC 4.3.2.2
   Adenylosuccinate ⇌ AMP + Fumarate  (cytosol)
   Genes: bde:BDP_0760

39. 6-N-(1,2-Dicarboxyethyl)Amp Amp-Lyase (rxn35698_c), EC 4.3.2.2
   SAICAR ⇌ Fumarate + AICAR  (cytosol)
   Genes: bde:BDP_0760

40. 10-Formyltetrahydrofolate:5'-phosphoribosyl-5-amino-4- (rxn27692_c), EC 2.1.2.3
   AICAR + 10-Formyltetrahydrofolate ⇌ FAICAR + Tetrahydrofolate  (cytosol)
   Genes: bde:BDP_1169

41. Phosphoribosylglycinamide Formyltransferase (rxn32750_c), EC 2.1.2.2
   10-Formyltetrahydrofolate + GAR ⇌ H+ + Tetrahydrofolate + N-Formyl-GAR  (cytosol)
   Genes: bdn:BBDE_0696

42. Phosphoribosylformylglycinamidine Synthase (rxn32174_c), EC 6.3.5.3
   H2O + ATP + L-Glutamine + N-Formyl-GAR → 5'-Phosphoribosylformylglycinamidine + ADP + Phosphate + L-Glutamate + H+  (cytosol)
   Genes: bde:BDP_0725

43. Phosphoribosylformylglycinamidine Cyclo-Ligase (rxn32851_c), EC 6.3.3.1
   ATP + 5'-Phosphoribosylformylglycinamidine ⇌ ADP + Phosphate + H+ + AIR  (cytosol)
   Genes: bde:BDP_0719

44. 5-Amino-1-(5-Phospho-D-Ribosyl)Imidazole:Carbon-Dioxide Ligase (Adp-Forming) (rxn05114_c), EC 6.3.4.18
   ATP + H2CO3 + AIR → 5-phosphoribosyl-5-carboxyaminoimidazole + ADP + Phosphate + 2 H+  (cytosol)
   Genes: bde:BDP_0715

45. IMP 1,2-hydrolase (decyclizing) (rxn30710_c), EC 2.1.2.3, 3.5.4.10
   FAICAR → H2O + IMP  (cytosol)
   Genes: bde:BDP_1169

46. 2'-Deoxyadenosine 5'-monophosphate phosphohydrolase (rxn33474_c), EC 3.1.3.5
   dAMP + H2O → Deoxyadenosine + Phosphate  (cytosol)
   Genes: ido:I598_0456 or bih:BIP78_1623 or bdn:BBDE_1648 or bde:BDP_1244

47. Deoxyadenosine Aminohydrolase (rxn32204_c), EC 3.5.4.4
   H2O + H+ + Deoxyadenosine ⇌ Deoxyinosine + NH3  (cytosol)
   Genes: bde:BDP_1358

48. Adp-Ribose Pyrophosphatase (rxn28560_c), EC 3.6.1.-, 3.6.1.13, 3.6.1.21
   ADPribose + H2O → AMP + 2 H+ + ribose-5-phosphate  (cytosol)
   Genes: bde:BDP_0993 or bde:BDP_0906

49. Gtp Diphosphokinase (rxn33193_c), EC 2.7.6.5
   ATP + GTP ⇌ AMP + 2 H+ + Guanosine 5'-triphosphate,3'-diphosphate  (cytosol)
   Genes: bdn:BBDE_1364 or bde:BDP_1398

50. Guanosine-5'-Triphosphate,3'-Diphosphate Pyrophosphatase (rxn33412_c), EC 3.6.1.11, 3.6.1.40
   Guanosine 5'-triphosphate,3'-diphosphate + H2O → Guanosine 3',5'-bis(diphosphate) + Phosphate + H+  (cytosol)
   Genes: bde:BDP_1713 or bde:BDP_0873 or gva:HMPREF0424_0667

51. Guanosine-3',5'-bis(diphosphate) 3'-pyrophosphohydrolase (rxn33062_c), EC 3.1.7.2
   H2O + Guanosine 3',5'-bis(diphosphate) → PPi + GDP  (cytosol)
   Genes: bde:BDP_1398

52. Glutamine Ribosylpyrophosphate 5-Phosphate Amidotransferase (rxn28100_c), EC 2.4.2.14
   H2O + L-Glutamine + PRPP → 5-Phosphoribosylamine + PPi + L-Glutamate + H+  (cytosol)
   Genes: bdn:BBDE_0690

53. Phosphoribosylglycinamide Synthetase (rxn27916_c), EC 6.3.4.13
   ATP + Glycine + 5-Phosphoribosylamine → ADP + Phosphate + H+ + GAR  (cytosol)
   Genes: bde:BDP_0718

54. 1-(5'-Phosphoribosyl)-5-Amino-4-Imidazolecarboxamide:Pyrophosphate Phosphoribosyltransferase (rxn03039_c), EC 2.4.2.7
   5-Amino-4-imidazolecarboxyamide + PRPP → AICAR + PPi + H+  (cytosol)
   Genes: bde:BDP_1173 or syf:Synpcc7942_2454

55. Adenylokinase (rxn27685_c), EC 2.7.4.3
   ATP + AMP + H+ ⇌ 2 ADP  (cytosol)
   Genes: bde:BDP_0452

56. Phosphoribosylaminoimidazole-Succinocarboxamide Synthetase (rxn37546_c), EC 6.3.2.6
   ATP + L-Aspartate + 5'-Phosphoribosyl-4-carboxy-5-aminoimidazole → SAICAR + ADP + Phosphate + 2 H+  (cytosol)
   Genes: bdn:BBDE_0695

57. 3.6.4.9-RXN (rxn38233_c), EC 3.6.1.15, 3.6.1.3, 3.6.1.5
   H2O + ATP → ADP + Phosphate + H+  (cytosol)
   Genes: aaxa:NCTC10138_00241 or cuj:CUL131002_1786 or cmq:B840_02390 or bde:BDP_1759 or bll:BLJ_0241 or sur:STAUR_7018

58. 2'-Deoxyinosine-5'-triphosphate pyrophosphohydrolase (rxn02518_c), EC 3.6.1.-, 3.6.1.19
   dITP + H2O → dIMP + PPi + 2 H+  (cytosol)
   Genes: cst:CLOST_0588 or bde:BDP_0331 or bde:BDP_1344

59. GTP diphosphohydrolase (diphosphate-forming) (rxn33568_c), EC 3.6.1.19, 3.6.1.8
   H2O + GTP → PPi + 2 H+ + GMP  (cytosol)
   Genes: cst:CLOST_0588 or bde:BDP_0331 or bde:BDP_1344

60. Inosine 5'-triphosphate pyrophosphohydrolase (rxn32148_c), EC 3.6.1.-, 3.6.1.19, 3.6.1.8
   ITP + H2O → PPi + 2 H+ + IMP  (cytosol)
   Genes: cst:CLOST_0588 or bde:BDP_0331 or bde:BDP_1344

61. APS:ATP adenylyltransferase (rxn35431_c), EC 2.7.7.53
   ATP + APS → AppppA + Sulfate + H+  (cytosol)
   Genes: marm:YQ22_15820

62. P1,P4-Bis(5'-Adenosyl)-Tetraphosphate Adenylohydrolase (rxn00133_c), EC 3.6.1.17, 3.6.1.61
   H2O + AppppA ⇌ ATP + AMP + H+  (cytosol)
   Genes: pas:Pars_2202 or pyw:PYWP30_01139

63. ADP:ATP adenylyltransferase (rxn35428_c), EC 2.7.7.53
   ATP + ADP → Phosphate + H+ + AppppA  (cytosol)
   Genes: marm:YQ22_15820

64. Urate,Nadh:Oxygen Oxidoreductase (5-Hydroxyisourate Forming) (rxn16356_c), EC 1.14.13.113
   Urate + NADH + O2 + H+ → 5-Hydroxyisourate + H2O + NAD  (cytosol)
   Genes: kgy:EHF36_08190

65. P1,P4-Bis(5'-nucleosyl)-tetraphosphate nucleotidohydrolase (rxn02020_c), EC 3.6.1.17
   XppppX + H2O → H+ + XMP + XTP  (cytosol)
   Genes: pas:Pars_2202 or pyw:PYWP30_01139

66. XTP pyrophosphohydrolase (rxn01962_c), EC 3.6.1.-, 3.6.1.19, 3.6.1.66
   XTP + H2O → PPi + 2 H+ + XMP  (cytosol)
   Genes: cst:CLOST_0588 or bde:BDP_0331 or bde:BDP_1344

67. Bis(5'-Nucleosyl)-Tetraphosphatase (Asymmetrical) (rxn32324_c), EC 3.6.1.17
   GppppG + H2O → GTP + H+ + GMP  (cytosol)
   Genes: pas:Pars_2202 or pyw:PYWP30_01139

68. Polyribonucleotide:Phosphate Guanylyltransferase (rxn05844_c), EC 2.7.7.8
   Phosphate → GDP  (cytosol)
   Genes: bde:BDP_0367

69. Polyribonucleotide:Phosphate Adenylyltransferase (rxn05842_c), EC 2.7.7.8
   Phosphate → ADP  (cytosol)
   Genes: bde:BDP_0367

Genes: sno:Snov_3279, psim:KR76_22530, bgz:XH91_06245, gak:X907_0578, cth:Cthe_2537, pmob:HG718_01310, brk:CWS35_01960, thk:CCZ27_23120, bde:BDP_0937, bde:BDP_0002, bde:BDP_0251, micb:MicB006_3745, bde:BDP_0228, bde:BDP_0991, bdn:BBDE_1308, hho:HydHO_0530, otr:OTERR_16920, ocd:FHY55_02900, cter:A606_07125, bde:BDP_1216, sti:Sthe_0940, bdn:BBDE_1506, tpie:A7C91_05305, bdn:BBDE_0594, bde:BDP_1206, bde:BDP_0745, bde:BDP_0457, bde:BDP_1781, bde:BDP_1782, bde:BDP_0904, bde:BDP_0714, naa:Nps_03390, bde:BDP_1713, bde:BDP_0873, gva:HMPREF0424_0667, bdn:BBDE_0696, bde:BDP_1935, moc:BB934_28650, ter:Tery_3412, mmic:RN08_1798, rhz:RHPLAN_22740, arp:NIES39_A07050, aba:Acid345_2395, lfs:HFV01_24045, bdn:BBDE_0649, bde:BDP_0725, bde:BDP_1011, bdn:BBDE_0522, bde:BDP_1173, syf:Synpcc7942_2454, ido:I598_0456, bih:BIP78_1623, bdn:BBDE_1648, bde:BDP_1244, bde:BDP_0993, bde:BDP_0906, bdn:BBDE_1364, bde:BDP_1398, bdn:BBDE_0690, bdn:BBDE_0709, bde:BDP_0316, bde:BDP_1005, bde:BDP_2026, bdn:BBDE_1529, bde:BDP_1920, bde:BDP_1169, bde:BDP_1358, bde:BDP_0452, bde:BDP_0715, bdn:BBDE_0695, aaxa:NCTC10138_00241, cuj:CUL131002_1786, cmq:B840_02390, bde:BDP_1759, bll:BLJ_0241, sur:STAUR_7018, cst:CLOST_0588, bde:BDP_0331, bde:BDP_1344, marm:YQ22_15820, kgy:EHF36_08190, pas:Pars_2202, pyw:PYWP30_01139, bde:BDP_0718, bde:BDP_0367, bde:BDP_0719, bde:BDP_0089, bde:BDP_0760